Vitamin B6 metabolism in Brucella suis VBI22
Subsystem of Path2Models BMID000000140389, a genome-scale metabolic model of Brucella suis VBI22. It holds 24 reactions and 14 genes.
The model assigns no subsystems; reactions are grouped by the KEGG pathway of their KEGG reaction, so a group may be only a fragment of its pathway. Arrows are two-way because the pipeline did not curate directions.

1. Pyridoxamine-5'-phosphate:oxygen oxidoreductase (deaminating), EC 1.4.3.5
   H2O + pyridoxamine 5'-phosphate(1-) + dioxygen <-> NH4(+) + pyridoxal 5'-phosphate + hydrogen peroxide  (intracellular)
   Genes: BSVBI22_A0417 or MetaCyc_GJTI_422_MONOMER

2. Pyridoxamine:oxygen oxidoreductase (deaminating), EC 1.4.3.5
   H2O + dioxygen + pyridoxaminium(1+) <-> NH4(+) + hydrogen peroxide + pyridoxal  (intracellular)
   Genes: BSVBI22_A0417

3. 2-(Acetamidomethylene)succinate amidohydrolase (deaminating, decarboxylating), EC 3.5.1.29
   H(+) + 2-(acetamidomethylidene)succinate(2-) + 2 H2O <-> CO(2) + NH4(+) + 4-oxobutanoate + acetate  (intracellular)

4. 3-Hydroxy-2-methylpyridine-4,5-dicarboxylate 4-carboxy-lyase, EC 4.1.1.51
   H(+) + 5-hydroxy-6-methylpyridine-3,4-dicarboxylate <-> CO(2) + 5-hydroxy-6-methylpyridine-3-carboxylate  (intracellular)

5. 3-hydroxy-2-methylpyridine-5-carboxylate,NADPH:oxygen oxidoreductase (decyclizing), EC 1.14.12.4
   5-hydroxy-6-methylpyridine-3-carboxylate + dioxygen + NADPH <-> 2-(acetamidomethylidene)succinate(2-) + NADP(+)  (intracellular)

6. Pyridoxine:NADP+ 4-oxidoreductase, EC 1.1.1.65
   H(+) + pyridoxal + NADPH <-> pyridoxine + NADP(+)  (intracellular)
   Genes: BSVBI22_A0417

7. ATP:pyridoxine 5'-phosphotransferase, EC 2.7.1.-, 2.7.1.35
   H(+) + pyridoxine 5'-phosphate(2-) + ADP <-> ATP + pyridoxine  (intracellular)
   Genes: BSVBI22_A1826

8. Pyridoxine:oxygen oxidoreductase (deaminating), EC 1.1.3.12, 1.4.3.5
   dioxygen + pyridoxine <-> hydrogen peroxide + pyridoxal  (intracellular)
   Genes: BSVBI22_A0417 or MetaCyc_GJTI_2085_MONOMER

9. ATP:pyridoxal 5'-phosphotransferase, EC 2.7.1.35
   H(+) + pyridoxal 5'-phosphate + ADP <-> ATP + pyridoxal  (intracellular)
   Genes: BSVBI22_A1826

10. pyridoxal-5'-phosphate phosphohydrolase, EC 3.1.3.74
   pyridoxal + phosphate <-> pyridoxal 5'-phosphate + H2O  (intracellular)
   Genes: BSVBI22_A1826

11. Pyridoxine 5-phosphate:oxygen oxidoreductase, EC 1.4.3.5
   dioxygen + pyridoxine 5'-phosphate(2-) <-> pyridoxal 5'-phosphate + hydrogen peroxide  (intracellular)
   Genes: BSVBI22_A0417 or MetaCyc_GJTI_422_MONOMER

12. Pyridoxal:NAD+ 4-oxidoreductase, EC 1.1.1.107
   H(+) + NADH(2-) + 4-pyridoxolactone <-> pyridoxal + NAD(+)  (intracellular)
   Genes: MetaCyc_GJTI_2258_MONOMER

13. NAD-dependent threonine 4-phosphate dehydrogenase, EC 1.1.1.262
   2 H(+) + NADH(2-) + (2S)-2-amino-3-oxo-4-(phosphonatooxy)butanoate <-> 4-(phosphonooxy)-L-threonine + NAD(+)  (intracellular)
   Genes: BSVBI22_A0679

14. 4-phospho-D-erythronate:NAD+ 2-oxidoreductase, EC 1.1.1.290
   H(+) + NADH(2-) + (R)-3-hydroxy-2-oxo-4-(phosphonatoooxy)butanoate <-> 4-O-phosphonato-D-erythronate(3-) + NAD(+)  (intracellular)
   Genes: MetaCyc_GJTI_1718_MONOMER

15. D-erythrose 4-phosphate:NAD+ oxidoreductase, EC 1.2.1.72
   H2O + D-erythrose 4-phosphate(2-) + NAD(+) <-> 2 H(+) + NADH(2-) + 4-O-phosphonato-D-erythronate(3-)  (intracellular)
   Genes: MetaCyc_GJTI_1761_MONOMER

16. O-Phospho-4-hydroxy-L-threonine phospho-lyase (adding water), EC 4.2.3.1
   H2O + 4-(phosphonooxy)-L-threonine <-> 4-hydroxy-L-threonine + phosphate  (intracellular)
   Genes: BSVBI22_A0485

17. O-Phospho-4-hydroxy-L-threonine:2-oxoglutarate aminotransferase, EC 2.6.1.52
   2-oxoglutarate + 4-(phosphonooxy)-L-threonine <-> (R)-3-hydroxy-2-oxo-4-(phosphonatoooxy)butanoate + L-glutamate  (intracellular)
   Genes: BSVBI22_A1683 or MetaCyc_GJTI_1720_MONOMER

18. Pyridoxamine:pyruvate aminotransferase, EC 2.6.1.30
   pyruvate + pyridoxaminium(1+) <-> pyridoxal + L-alanine zwitterion  (intracellular)

19. pyridoxine-5'-phosphate phosphohydrolase, EC 3.1.3.74
   H2O + pyridoxine 5'-phosphate(2-) <-> pyridoxine + phosphate  (intracellular)
   Genes: BSVBI22_A1826

20. R07406, EC 1.1.1.262
   2 H(+) + (2S)-2-amino-3-oxo-4-(phosphonatooxy)butanoate <-> 3-ammonio-2-oxopropyl phosphate(1-) + CO(2)  (intracellular)

21. pyridoxine 5'-phosphate synthase, EC 2.6.99.2
   H(+) + 2 H2O + pyridoxine 5'-phosphate(2-) + phosphate <-> 3-ammonio-2-oxopropyl phosphate(1-) + 1-deoxy-D-xylulose 5-phosphate(2-)  (intracellular)
   Genes: BSVBI22_A1379 or MetaCyc_GJTI_1405_MONOMER

22. ATP:pyridoxal 5'-phosphotransferase, EC 2.7.1.35
   H(+) + pyridoxamine 5'-phosphate(1-) + ADP <-> ATP + pyridoxaminium(1+)  (intracellular)
   Genes: BSVBI22_A1826 or MetaCyc_GJTI_1863_MONOMER

23. pyridoxamine-5'-phosphate phosphohydrolase, EC 3.1.3.74
   H2O + pyridoxamine 5'-phosphate(1-) <-> pyridoxaminium(1+) + phosphate  (intracellular)
   Genes: BSVBI22_A1826

24. 4-Pyridoxolactone lactonohydrolase, EC 3.1.1.27
   H(+) + 4-pyridoxate <-> 4-pyridoxolactone + H2O  (intracellular)